One subsystem of EMBL GEMs Propionibacterium namnetense NTS 31307302, a genome-scale metabolic model of Propionibacterium namnetense NTS 31307302: 3 reactions and 3 genes.
The model file names no subsystems; reactions are grouped by the subsystem or pathway that their identifiers have in BiGG, VMH, KEGG or MetaCyc, so a group may be only a fragment of its pathway.

1. Glycerate kinase, EC 2.7.1.31
   ATP + (R)-Glycerate => 3-Phospho-D-glycerate + ADP + H+  (cytosol)
   Genes: WP_063810631.1

2. Glycolate dehydrogenase (NAD), EC 1.1.1.79
   Glyoxylate + H+ + Nicotinamide adenine dinucleotide - reduced => Glycolate + Nicotinamide adenine dinucleotide  (cytosol)
   Genes: WP_063811817.1 or WP_082863967.1

3. Glycolate dehydrogenase (NADP), EC 1.1.1.79
   Glyoxylate + H+ + Nicotinamide adenine dinucleotide phosphate - reduced => Glycolate + Nicotinamide adenine dinucleotide phosphate  (cytosol)
   Genes: WP_082863967.1

Genes: WP_063810631.1, WP_063811817.1, WP_082863967.1

Subsystem: Glyoxylate Metabolism